Path2Models BMID000000141792: Benzoate degradation
Organism: Rhodococcus equi (strain 103S)
22 reactions and 94 genes.
The model assigns no subsystems; reactions are grouped by the KEGG pathway of their KEGG reaction, so a group may be only a fragment of its pathway. Arrows are two-way because the pipeline did not curate directions.

1. (S)-3-Hydroxybutanoyl-CoA hydro-lyase, EC 4.2.1.-, 4.2.1.116, 4.2.1.17, 4.2.1.55
   H2O + crotonoyl-CoA(4-) <-> (S)-3-hydroxybutanoyl-CoA(4-)  (intracellular)
   Genes: REQ_03780 or REQ_05720 or REQ_07010 or REQ_07180 or REQ_07340 or REQ_10440 or REQ_11270 or REQ_12230 or REQ_14300 or REQ_14860 or REQ_17180 or REQ_17200 or REQ_31830 or REQ_36540 or MetaCyc_GHKP_63_MONOMER or MetaCyc_GHKP_391_MONOMER or MetaCyc_GHKP_546_MONOMER or MetaCyc_GHKP_673_MONOMER or MetaCyc_GHKP_690_MONOMER or MetaCyc_GHKP_706_MONOMER or MetaCyc_GHKP_990_MONOMER or MetaCyc_GHKP_1006_MONOMER or MetaCyc_GHKP_1087_MONOMER or MetaCyc_GHKP_1182_MONOMER or MetaCyc_GHKP_1374_MONOMER or MetaCyc_GHKP_1425_MONOMER or MetaCyc_GHKP_1427_MONOMER or MetaCyc_GHKP_1494_MONOMER or MetaCyc_GHKP_1553_MONOMER or MetaCyc_GHKP_3013_MONOMER or MetaCyc_GHKP_3074_MONOMER or MetaCyc_GHKP_3306_MONOMER or MetaCyc_GHKP_3534_MONOMER or MetaCyc_GHKP_4184_MONOMER or MetaCyc_GHKP_4279_MONOMER or MetaCyc_GHKP_4368_MONOMER or MetaCyc_GHKP_4443_MONOMER

2. (S)-3-Hydroxybutanoyl-CoA:NADP+ oxidoreductase, EC 1.1.1.157, 1.1.1.35
   H(+) + acetoacetyl-CoA(4-) + NADPH <-> (S)-3-hydroxybutanoyl-CoA(4-) + NADP(+)  (intracellular)
   Genes: REQ_14250 or REQ_38280 or REQ_42700 or REQ_03780

3. 4-hydroxybenzoate,NADPH:oxygen oxidoreductase (3-hydroxylating), EC 1.14.13.2, 1.14.13.33
   H2O + 3,4-dihydroxybenzoate + NADP(+) <-> H(+) + 4-hydroxybenzoate + dioxygen + NADPH  (intracellular)
   Genes: REQ_33630 or MetaCyc_GHKP_3251_MONOMER

4. 4-hydroxybenzoate,NADH:oxygen oxidoreductase (3-hydroxylating), EC 1.14.13.33
   H2O + 3,4-dihydroxybenzoate + NAD(+) <-> H(+) + NADH(2-) + 4-hydroxybenzoate + dioxygen  (intracellular)
   Genes: REQ_33630

5. benzene,NADH:oxygene 1,2-oxidoreductase, EC 1.14.12.3
   H(+) + NADH(2-) + benzene + dioxygen <-> cis-1,2-dihydrobenzene-1,2-diol + NAD(+)  (intracellular)
   Genes: REQ_35070

6. 2-Hydroxymuconate semialdehyde:NAD+ 6-oxidoreductase, EC 1.2.1.-, 1.2.1.32, 1.2.1.85
   2-Hydroxymuconate semialdehyde + H2O + NAD(+) <-> H(+) + NADH(2-) + (3E)-2-oxohex-3-enedioate  (intracellular)
   Genes: REQ_05040 or MetaCyc_GHKP_481_MONOMER

7. 4-Oxalocrotonate carboxy-lyase, EC 4.1.1.77
   H(+) + (3E)-2-oxohex-3-enedioate <-> CO(2) + 2-Hydroxy-2,4-pentadienoate  (intracellular)
   Genes: REQ_05050 or MetaCyc_GHKP_482_MONOMER

8. R02601, EC 4.2.1.-, 4.2.1.80
   H2O + 2-Hydroxy-2,4-pentadienoate <-> 4-hydroxy-2-oxopentanoate  (intracellular)
   Genes: REQ_42080 or MetaCyc_GHKP_4071_MONOMER

9. 4-hydroxy-2-oxopentanoate pyruvate-lyase (acetaldehyde-forming), EC 4.1.3.39
   pyruvate + acetaldehyde <-> 4-hydroxy-2-oxopentanoate  (intracellular)
   Genes: REQ_42060 or MetaCyc_GHKP_4069_MONOMER

10. 2-hydroxymuconate-semialdehyde formylhydrolase, EC 3.7.1.9
   2-Hydroxymuconate semialdehyde + H2O <-> H(+) + formate + 2-Hydroxy-2,4-pentadienoate  (intracellular)
   Genes: MetaCyc_GHKP_653_MONOMER

11. 4-Carboxymuconolactone carboxy-lyase, EC 4.1.1.44
   H(+) + 2-(carboxylatomethyl)-5-oxo-2,5-dihydro-2-furoate(2-) <-> CO(2) + 5-oxo-4,5-dihydro-2-furylacetate  (intracellular)
   Genes: REQ_13090 or REQ_13740 or REQ_33590 or MetaCyc_GHKP_549_MONOMER or MetaCyc_GHKP_1028_MONOMER or MetaCyc_GHKP_1262_MONOMER or MetaCyc_GHKP_1321_MONOMER or MetaCyc_GHKP_3247_MONOMER or MetaCyc_GHKP_3729_MONOMER

12. 4-carboxymethylbut-3-en-4-olide enol-lactonohydrolase, EC 3.1.1.24
   H2O + 5-oxo-4,5-dihydro-2-furylacetate <-> H(+) + 3-oxoadipate  (intracellular)
   Genes: REQ_33590 or MetaCyc_GHKP_3247_MONOMER

13. 5-oxo-2,5-dihydrofuran-2-acetate delta3-delat2-isomerase, EC 5.3.3.4
   5-oxo-2,5-dihydro-2-furylacetate <-> 5-oxo-4,5-dihydro-2-furylacetate  (intracellular)

14. 2,3-dihydroxybenzenesulfonate 2,3-dioxygenase, EC 1.13.11.2
   H2O + 2,3-dihydroxybenzenesulfonate + dioxygen <-> 2 H(+) + (3E)-2-oxohex-3-enedioate + HSO(3)(-)  (intracellular)
   Genes: MetaCyc_GHKP_3401_MONOMER

15. acetaldehyde:NAD+ oxidoreductase (CoA-acetylating), EC 1.2.1.10
   H(+) + NADH(2-) + acetyl-CoA(4-) <-> CoA + acetaldehyde + NAD(+)  (intracellular)
   Genes: REQ_42070 or MetaCyc_GHKP_96_MONOMER or MetaCyc_GHKP_383_MONOMER or MetaCyc_GHKP_1324_MONOMER or MetaCyc_GHKP_1819_MONOMER or MetaCyc_GHKP_2044_MONOMER or MetaCyc_GHKP_2421_MONOMER or MetaCyc_GHKP_3288_MONOMER or MetaCyc_GHKP_3489_MONOMER or MetaCyc_GHKP_3497_MONOMER or MetaCyc_GHKP_3573_MONOMER or MetaCyc_GHKP_3987_MONOMER or MetaCyc_GHKP_4070_MONOMER

16. Protocatechuate:oxygen 3,4-oxidoreductase (decyclizing), EC 1.13.11.3
   2 H(+) + 3-carboxy-cis,cis-muconate(3-) <-> 3,4-dihydroxybenzoate + dioxygen  (intracellular)
   Genes: REQ_33560 or REQ_33570 or MetaCyc_GHKP_3244_MONOMER or MetaCyc_GHKP_3245_MONOMER

17. Catechol:oxygen 1,2-oxidoreductase(decyclizing), EC 1.13.11.1
   2 H(+) + cis,cis-muconate <-> catechol + dioxygen  (intracellular)
   Genes: REQ_03700 or MetaCyc_GHKP_358_MONOMER

18. Catechol:oxygen 2,3-oxidoreductase (decyclizing), EC 1.13.11.2
   H(+) + 2-Hydroxymuconate semialdehyde <-> H(+) + catechol + dioxygen  (intracellular)
   Genes: MetaCyc_GHKP_3401_MONOMER

19. Acetyl-CoA:acetyl-CoA C-acetyltransferase, EC 2.3.1.16, 2.3.1.9
   CoA + acetoacetyl-CoA(4-) <-> 2 acetyl-CoA(4-)  (intracellular)
   Genes: REQ_03770 or REQ_07060 or REQ_07230 or REQ_07270 or REQ_12790 or REQ_17700 or REQ_21310 or REQ_33610 or REQ_41010 or REQ_43700

20. Succinyl-CoA:acetyl-CoA C-acyltransferase, EC 2.3.1.-, 2.3.1.16, 2.3.1.174
   CoA + 3-oxoadipyl-CoA(5-) <-> acetyl-CoA(4-) + succinyl-CoA(5-)  (intracellular)
   Genes: REQ_14930

21. 2-Carboxy-2,5-dihydro-5-oxofuran-2-acetate lyase (decyclizing), EC 5.5.1.2
   H(+) + 3-carboxy-cis,cis-muconate(3-) <-> 2-(carboxylatomethyl)-5-oxo-2,5-dihydro-2-furoate(2-)  (intracellular)
   Genes: REQ_33580 or MetaCyc_GHKP_3246_MONOMER

22. 2,5-Dihydro-5-oxofuran-2-acetate lyase (decyclizing), EC 5.5.1.1
   H(+) + cis,cis-muconate <-> 5-oxo-2,5-dihydro-2-furylacetate  (intracellular)

Genes: REQ_03780, REQ_05720, REQ_07010, REQ_07180, REQ_07340, REQ_10440, REQ_11270, REQ_12230, REQ_14300, REQ_14860, REQ_17180, REQ_17200, REQ_31830, REQ_36540, MetaCyc_GHKP_63_MONOMER, MetaCyc_GHKP_391_MONOMER, MetaCyc_GHKP_546_MONOMER, MetaCyc_GHKP_673_MONOMER, MetaCyc_GHKP_690_MONOMER, MetaCyc_GHKP_706_MONOMER, MetaCyc_GHKP_990_MONOMER, MetaCyc_GHKP_1006_MONOMER, MetaCyc_GHKP_1087_MONOMER, MetaCyc_GHKP_1182_MONOMER, MetaCyc_GHKP_1374_MONOMER, MetaCyc_GHKP_1425_MONOMER, MetaCyc_GHKP_1427_MONOMER, MetaCyc_GHKP_1494_MONOMER, MetaCyc_GHKP_1553_MONOMER, MetaCyc_GHKP_3013_MONOMER, MetaCyc_GHKP_3074_MONOMER, MetaCyc_GHKP_3306_MONOMER, MetaCyc_GHKP_3534_MONOMER, MetaCyc_GHKP_4184_MONOMER, MetaCyc_GHKP_4279_MONOMER, MetaCyc_GHKP_4368_MONOMER, MetaCyc_GHKP_4443_MONOMER, REQ_03770, REQ_07060, REQ_07230, REQ_07270, REQ_12790, REQ_17700, REQ_21310, REQ_33610, REQ_41010, REQ_43700, REQ_42060, MetaCyc_GHKP_4069_MONOMER, REQ_42080, MetaCyc_GHKP_4071_MONOMER, REQ_35070, REQ_33630, MetaCyc_GHKP_3251_MONOMER, REQ_33560, REQ_33570, MetaCyc_GHKP_3244_MONOMER, MetaCyc_GHKP_3245_MONOMER, REQ_33580, MetaCyc_GHKP_3246_MONOMER, REQ_13090, REQ_13740, REQ_33590, MetaCyc_GHKP_549_MONOMER, MetaCyc_GHKP_1028_MONOMER, MetaCyc_GHKP_1262_MONOMER, MetaCyc_GHKP_1321_MONOMER, MetaCyc_GHKP_3247_MONOMER, MetaCyc_GHKP_3729_MONOMER, REQ_14250, REQ_38280, REQ_42700, REQ_14930, REQ_03700, MetaCyc_GHKP_358_MONOMER, REQ_05040, MetaCyc_GHKP_481_MONOMER, REQ_05050, MetaCyc_GHKP_482_MONOMER, REQ_42070, MetaCyc_GHKP_96_MONOMER, MetaCyc_GHKP_383_MONOMER, MetaCyc_GHKP_1324_MONOMER, MetaCyc_GHKP_1819_MONOMER, MetaCyc_GHKP_2044_MONOMER, MetaCyc_GHKP_2421_MONOMER, MetaCyc_GHKP_3288_MONOMER, MetaCyc_GHKP_3489_MONOMER, MetaCyc_GHKP_3497_MONOMER, MetaCyc_GHKP_3573_MONOMER, MetaCyc_GHKP_3987_MONOMER, MetaCyc_GHKP_4070_MONOMER, MetaCyc_GHKP_3401_MONOMER, MetaCyc_GHKP_653_MONOMER